Nicotinate and nicotinamide metabolism in an organism or community that the file does not name
Subsystem of S92_minglc_871_04-11-2021 (andreas-wagner-uzh/community-assembly-2022), a genome-scale metabolic model of an organism or community that the file does not name. It holds 5 reactions.
The model file names no subsystems; reactions are grouped by the subsystem or pathway that their identifiers have in BiGG, VMH, KEGG or MetaCyc, so a group may be only a fragment of its pathway.

1. Nicotinate D-ribonucleoside:orthophosphate ribosyltransferase
   Phosphate + Nicotinate D-ribonucleoside ⇌ H+ + Niacin + Ribose 1-phosphate  (cytosol)

2. Nicotinate D-ribonucleotide:pyrophosphate phosphoribosyltransferase
   PPi + Nicotinate ribonucleotide ⇌ H+ + PRPP + Niacin  (cytosol)

3. Deamino-NAD+:ammonia ligase (AMP-forming)
   ATP + NH3 + dnad → NAD + PPi + AMP  (cytosol)

4. Nicotinamide amidohydrolase
   H2O + Nicotinamide → NH3 + Niacin  (cytosol)

5. L-aspartate:NADP+ oxidoreductase (deaminating)
   NADP + L-Aspartate → NADPH + H+ + iasp  (cytosol)